KB1 (AGStecher/OMM12-Resource): 2,4-dinitrotoluene degradation
Organism: Enterococcus faecalis
3 reactions and 2 genes.

1. 2-Methyl-3-oxopropanoate:NAD+ oxidoreductase (CoA-propanoylating) (rxn00671_c0), EC 1.2.1.27
   NAD + CoA + 3-Oxo-2-methylpropanoate => CO2 + NADH + Propionyl-CoA  (cytosol)
   Genes: QQR11082_1 or QQR12626_1

2. 3-Oxopropanoate:NAD+ oxidoreductase (decarboxylating, CoA-acetylating) (rxn02424_c0), EC 1.2.1.27
   H2O + NAD + CoA + 3-Oxo-2-methylpropanoate => H+ + NADH + H2CO3 + Propionyl-CoA  (cytosol)
   Genes: QQR11082_1 or QQR12626_1

3. (S)-Methylmalonate semialdehyde:NAD+ oxidoreductase (CoA-propanoylating) (rxn15094_c0), EC 1.2.1.27
   NAD + CoA + (2S)-2-methyl-3-oxopropanoate => CO2 + NADH + Propionyl-CoA  (cytosol)
   Genes: QQR11082_1 or QQR12626_1

Genes: QQR11082_1, QQR12626_1